Model Exported from COBRA Toolbox (emilpaulitz/PCM): MetaCyc:L-tryptophan biosynthesis
Organism: an organism or community that the file does not name
6 reactions and 10 genes.

1. Chorismate pyruvate-lyase (amino-accepting) (R00986), EC 4.1.3.27
   Glutamine + Chorismate → Pyruvate + Glutamate + H+, proton + Anthranilate  (chloroplast)
   Genes: (At3g55870 and ATN13_2G28880 and ATN13_5G56810) or (At5g05730 and ATN13_2G28880 and ATN13_5G56810)
   Note: GPR curated from Uniprot stating that this enzyme is aheterotetramer, and a phylogenetic tree from an MSA of allgenes from KEGG associated to this reaction to find out whichof the genes not manually curated in Uniprot is an isoform ofwhich manually curated subunit.

2. (1S,2R)-1-C-(indol-3-yl)glycerol 3-phosphate D-glyceraldehyde-3-phosphate-lyase (R02340), EC 4.2.1.20, 4.1.2.8
   Indoleglycerol phosphate ⇌ 2 H+, proton + Glyceraldehyde 3-phosphate + Indole  (chloroplast)
   Genes: (ATN13_3G50190 and ATN13_4G34200) or (ATN13_3G50190 and ATN13_5G53860)

3. N-(5-Phospho-beta-D-ribosyl)anthranilate ketol-isomerase (R03509), EC 5.3.1.24
   3 H+, proton + N-(5-Phospho-D-ribosyl)anthranilate → 1-(2-Carboxyphenylamino)-1-deoxy-D-ribulose 5-phosphate  (chloroplast)
   Genes: ATN13_1G36330 or ATN13_5G14350

4. 1-(2-Carboxyphenylamino)-1-deoxy-D-ribulose-5-phosphate carboxy-lyase(cyclizing) (R03508), EC 4.1.1.48
   1-(2-Carboxyphenylamino)-1-deoxy-D-ribulose 5-phosphate → H2O, water + CO2, carbon dioxide + Indoleglycerol phosphate  (chloroplast)

5. L-serine hydro-lyase (adding indole; L-tryptophan-forming) (R00674), EC 4.2.1.20
   Serine + Indole → H2O, water + L-Tryptophan  (chloroplast)
   Genes: (ATN13_3G50190 and ATN13_4G34200) or (ATN13_3G50190 and ATN13_5G53860)

6. N-(5-Phospho-D-ribosyl)anthranilate:pyrophosphate phosphoribosyl-transferase (R01073), EC 2.4.2.18
   Diphosphate, Pyrophosphate + N-(5-Phospho-D-ribosyl)anthranilate ⇌ Anthranilate + 5-Phosphoribosyl 1-pyrophosphate  (chloroplast)
   Genes: ATN13_5G25710

Genes: ATN13_3G50190, ATN13_4G34200, ATN13_5G53860, At3g55870, ATN13_2G28880, ATN13_5G56810, At5g05730, ATN13_5G25710, ATN13_1G36330, ATN13_5G14350